One subsystem of Lactobacillus sp. UBA5815 (Tjmoutinho/Lactobacillus), a genome-scale metabolic model of Lactobacillus sp. UBA5815: 4 reactions and 4 genes.
The model file names no subsystems; reactions are grouped by the subsystem or pathway that their identifiers have in BiGG, VMH, KEGG or MetaCyc, so a group may be only a fragment of its pathway.

1. cellobiose glucohydrolase, EC 3.2.1.21
   H2O + CELB -> 2 beta-D-Glucose  (cytosol)
   Genes: 1946731_._3_._peg_._1007 or 1946731_._3_._peg_._1009

2. 3-phospho-D-glyceroyl-phosphate:alpha-D-glucose-1-phosphate 6-phosphotransferase, EC 2.7.1.106
   H+ + Glucose-1-phosphate + 1,3-Bisphospho-D-glycerate <-> 3-Phosphoglycerate + alpha-D-glucose-1,6-biphosphate  (cytosol)
   Genes: 1946731_._3_._peg_._456

3. cellobiose glucohydrolase, EC 3.2.1.21, 3.2.1.74
   H2O + CELB -> 2 D-Glucose  (cytosol)
   Genes: 1946731_._3_._peg_._1007 or 1946731_._3_._peg_._1009

4. Dextrin 6-alpha-D-glucanohydrolase, EC 3.2.1.33
   H2O + Starch <-> D-Glucose + Amylose  (cytosol)
   Genes: 1946731_._3_._peg_._1008

Subsystem: Starch and sucrose metabolism